One subsystem of GCA_900200035.1 (dienerlab/2026_strain_course), a genome-scale metabolic model of an organism or community that the file does not name: 3 reactions and 1 gene.

- UDP-glucose ⇌ UDP-galactose in the cytosol. UDPglucose 4-epimerase (EC 5.1.3.2), encoded by FZTC01000015_1_702.
- UDP-N-acetylglucosamine ⇌ UDP-N-acetyl-D-galactosamine in the cytosol. UDP-N-acetyl-D-glucosamine 4-epimerase (EC 5.1.3.2), encoded by FZTC01000015_1_702.
- dTDPglucose ⇌ dTDP-galactose in the cytosol. dTDPglucose 4-epimerase (EC 5.1.3.2), encoded by FZTC01000015_1_702.

Subsystem: UDP-alpha-D-galactose biosynthesis